# Oxidative phosphorylation - Wolbachia endosymbiont of Dipetalonema caudispina
KEGG pathway weu00190
Organism: Wolbachia endosymbiont of Dipetalonema caudispina (Prokaryotes > Bacteria > Alphaproteobacteria > Wolbachia)
Genes are placed on KEGG's reference pathway by orthology. The organism may not use every step.
Class: Metabolism > Energy metabolism

Reactions:
Succinate + Quinone => Fumarate + Hydroquinone. Quinone + Succinate <=> Hydroquinone + Fumarate (R02164, EC 1.3.5.1). Catalysed by succinate dehydrogenase flavoprotein subunit: GOY14_03150; succinate dehydrogenase iron-sulfur subunit: sdhB (GOY14_03080); succinate dehydrogenase cytochrome b subunit: sdhC (GOY14_02275); succinate dehydrogenase membrane anchor subunit: sdhD (GOY14_02270).
Ubiquinone + NADH + H+ => Ubiquinol + NAD+. Ubiquinone + NADH + H+ + 4 H+ <=> Ubiquinol + NAD+ + 4 H+ (R11945, EC 7.1.1.2). Catalysed by NADH-quinone oxidoreductase subunit A: GOY14_01140; NADH-quinone oxidoreductase subunit B: GOY14_01145; NADH-quinone oxidoreductase subunit C: GOY14_01150; NADH-quinone oxidoreductase subunit D: GOY14_00695; NADH-quinone oxidoreductase subunit E: nuoE (GOY14_00180); NADH-quinone oxidoreductase subunit F: nuoF (GOY14_00680); NADH-quinone oxidoreductase subunit G: GOY14_02615; NADH-quinone oxidoreductase subunit H: nuoH (GOY14_02610); NADH-quinone oxidoreductase subunit I: nuoI (GOY14_00665); NADH-quinone oxidoreductase subunit J: GOY14_01005; NADH-quinone oxidoreductase subunit K: nuoK (GOY14_01010); NADH-quinone oxidoreductase subunit L: nuoL (GOY14_01015); NADH-quinone oxidoreductase subunit M: GOY14_01020; NADH-quinone oxidoreductase subunit N: nuoN (GOY14_01025).

Other genes on the map:
petA (GOY14_00375): ubiquinol-cytochrome c reductase iron-sulfur subunit [K00411; EC 7.1.1.8]
GOY14_01440: cytochrome b [K00412]
GOY14_01435: cytochrome c1 [K00413]
GOY14_01995: protoheme IX farnesyltransferase [K02257; EC 2.5.1.141]
GOY14_01950: cytochrome C oxidase subunit III [K02276; EC 7.1.1.9]
ctaD (GOY14_02000): cytochrome c oxidase subunit I [K02274; EC 7.1.1.9]
coxB (GOY14_02005): cytochrome c oxidase subunit II [K02275; EC 7.1.1.9]
GOY14_02305: cytochrome c oxidase assembly protein [K02258]
GOY14_02685: heme A synthase [K02259; EC 1.17.99.9]
GOY14_02880: c-type cytochrome [K08738]
GOY14_02040: F0F1 ATP synthase subunit alpha [K02111; EC 7.1.2.2, 7.2.2.1]
atpD (GOY14_02785): F0F1 ATP synthase subunit beta [K02112; EC 7.1.2.2, 7.2.2.1]
GOY14_00805: F0F1 ATP synthase subunit gamma [K02115]
atpH (GOY14_02045): ATP synthase F1 subunit delta [K02113]
GOY14_02780: F0F1 ATP synthase subunit epsilon [K02114]
GOY14_02665: F0F1 ATP synthase subunit A [K02108]
GOY14_02675: hypothetical protein [K02109]
GOY14_02680: hypothetical protein [K02109]
GOY14_02670: F0F1 ATP synthase subunit C [K02110]
GOY14_02580: inorganic diphosphatase [K01507; EC 3.6.1.1]

Modules complete in this genome:
NADH:quinone oxidoreductase, prokaryotes (M00144)
Succinate dehydrogenase, prokaryotes (M00149)
Cytochrome bc1 complex respiratory unit (M00151)
Cytochrome c oxidase, prokaryotes (M00155)
F-type ATPase, prokaryotes and chloroplasts (M00157)
